# Phosphatidylethanolamine Biosynthesis PE(18:3(6Z,9Z,12Z)/16:1(9Z)) (SMP0150575, PW152244)

Organism: Bos taurus
Category: Metabolite Pathway / Metabolic
Propagated by homology from SMP0015320

## Summary
Phosphatidylethanolamines (PE) are a class of phospholipids that incorporate a phosphoric acid headgroup into a diacylglycerol backbone. They are the second most abundant phospholipid in eukaryotic cell membranes, and contrary to phosphatidylcholine, it is concentrated with phosphatidylserine in the cell membrane's inner leaflet. In Homo sapiens, there exist two phosphatidylethanolamine biosynthesis pathways. In the visualization, all enzymes that are dark green in colour are membrane-localized. The first pathway synthesizes phosphatidylethanolamine from ethanolamine via the Kennedy pathway. First, the cytosol-localized enzyme choline/ethanolamine kinase catalyzes the conversion of choline into phosphocholine. Second, choline-phosphate cytidylyltransferase, localized to the endoplasmic reticulum membrane, catalyzes the conversion of phosphocholine to CDP-choline. Last, choline/ethanolaminephosphotransferase catalyzes phosphatidylcholine biosynthesis from CDP-choline. It requires either magnesium or manganese ions as cofactors. Phosphatidylethanolamine is also synthesized from phosphatidylserine at the mitochondrial inner membrane by phosphatidylserine decarboxylase. Phosphatidylserine, itself, is synthesized using a base-exchange reaction with phosphatidylcholine. This reaction is catalyzed by phosphatidylserine synthase which is located in the endoplasmic reticulum membrane.

## Reactions among these elements
1. Ethanolamine + Adenosine triphosphate => O-Phosphoethanolamine + Adenosine diphosphate + Hydrogen Ion; enzyme: Choline/ethanolamine kinase
2. Cytidine triphosphate + O-Phosphoethanolamine => Pyrophosphate + CDP-ethanolamine; enzyme: Ethanolamine-phosphate cytidylyltransferase (PCYT2)
3. CDP-ethanolamine + DG(18:3(6Z,9Z,12Z)/16:1(9Z)/0:0) => Cytidine monophosphate + PE(18:3(6Z,9Z,12Z)/16:1(9Z)); enzyme: Choline/ethanolaminephosphotransferase
4. PC(18:3(6Z,9Z,12Z)/16:1(9Z)) + L-Serine => Choline + PS(18:3(6Z,9Z,12Z)/16:1(9Z)); enzyme: Phosphatidylserine synthase
5. PS(18:3(6Z,9Z,12Z)/16:1(9Z)) => PE(18:3(6Z,9Z,12Z)/16:1(9Z)) + Carbon dioxide; enzyme: Phosphatidylserine decarboxylase

## Proteins
Ethanolamine-phosphate cytidylyltransferase (PCYT2, Q5EA75)

## Metabolites
Adenosine diphosphate; Adenosine triphosphate; Carbon dioxide; CDP-ethanolamine; Choline; Cytidine monophosphate; Cytidine triphosphate; DG(18:3(6Z,9Z,12Z)/16:1(9Z)/0:0); Ethanolamine; Hydrogen Ion; L-Serine; O-Phosphoethanolamine; PC(18:3(6Z,9Z,12Z)/16:1(9Z)); PE(18:3(6Z,9Z,12Z)/16:1(9Z)); Phosphatidylcholine; PS(18:3(6Z,9Z,12Z)/16:1(9Z)); Pyrophosphate

## References
PMID 19393038, PMID 16305752, PMID 6859873